1074049.0 (lanl/friendlyNets): Pentose phosphate pathway
Organism: Candidatus Burkholderia crenata
10 reactions and 9 genes.
The model file names no subsystems; reactions are grouped by the subsystem or pathway that their identifiers have in BiGG, VMH, KEGG or MetaCyc, so a group may be only a fragment of its pathway.

reaction | equation | compartment | EC | gene rule | PMID
rxn04651_c0: ATP:ribose-1,5-bisphosphate phosphotransferase | Ribose 1,5-bisphosphate + ATP => ADP + H+ + PRPP | cytosol | 2.7.4.23 | WP_050382849.1 | -
rxn00770_c0: ATP:D-ribose-5-phosphate diphosphotransferase | ATP + ribose-5-phosphate <=> AMP + H+ + PRPP | cytosol | 2.7.6.1 | WP_050381671.1 | -
rxn01476_c0: 6-Phospho-D-glucono-1,5-lactone lactonohydrolase | 6-phospho-D-glucono-1-5-lactone + H2O => H+ + 6-Phospho-D-gluconate | cytosol | 3.1.1.31 | WP_050380912.1 | -
rxn01477_c0: 6-Phospho-D-gluconate hydro-lyase(2-dehydro-3-deoxy-6-phospho-D-gluconate-forming) | 6-Phospho-D-gluconate => H2O + 2-Keto-3-deoxy-6-phosphogluconate | cytosol | 4.2.1.12 | WP_050382313.1 | -
rxn03884_c0: 2-dehydro-3-deoxy-D-gluconate-6-phosphate D-glyceraldehyde-3-phosphate-lyase | 2-Keto-3-deoxy-6-phosphogluconate <=> Pyruvate + Glyceraldehyde3-phosphate | cytosol | 4.1.2.-, 4.1.2.14 | WP_050382317.1 | -
rxn01333_c0: sedoheptulose-7-phosphate:D-glyceraldehyde-3-phosphate glyceronetransferase | Sedoheptulose7-phosphate + Glyceraldehyde3-phosphate <=> D-fructose-6-phosphate + D-Erythrose4-phosphate | cytosol | 2.2.1.2 | WP_050382280.1 | -
rxn01200_c0: Sedoheptulose-7-phosphate:D-glyceraldehyde-3-phosphate glycolaldehyde transferase | Glyceraldehyde3-phosphate + Sedoheptulose7-phosphate <=> ribose-5-phosphate + D-Xylulose5-phosphate | cytosol | 2.2.1.1 | WP_050380115.1 | -
rxn00777_c0: D-ribose-5-phosphate aldose-ketose-isomerase | ribose-5-phosphate <=> D-Ribulose5-phosphate | cytosol | 5.3.1.6 | WP_050382038.1 | -
rxn01116_c0: D-Ribulose-5-phosphate 3-epimerase | D-Ribulose5-phosphate <=> D-Xylulose5-phosphate | cytosol | 5.1.3.1 | WP_050382197.1 | -
rxn15296_c0: 6-Phospho-D-gluconate hydro-lyase(2-dehydro-3-deoxy-6-phospho-D-gluconate-forming) | 6-Phospho-D-gluconate => 2-Dehydro-3-deoxy-D-galactonate 6-phosphate + H2O | cytosol | 4.2.1.12 | WP_050382313.1 | -

Genes: WP_050382317.1, WP_050382038.1, WP_050382313.1, WP_050382197.1, WP_050382849.1, WP_050380912.1, WP_050382280.1, WP_050381671.1, WP_050380115.1